AGORA2 Streptococcus agalactiae GB00002, a genome-scale metabolic model of Streptococcus agalactiae GB00002: subsystems with one or two reactions

- 2-Hydroxymuconate <-> 4-Oxalocrotonate in the cytosol. 4-oxalocrotonate tautomerase (EC 5.3.2.6), encoded by SAG0300_RS113885.
Subsystem: Benzoate degradation

- ATP + Dimethylallyl diphosphate + proton <-> Isopentenyladenosine-5-triphosphate + Diphosphate in the cytosol. 2-Isopentenyl-diphosphate:ATP delta2-isopentenyltransferase, encoded by SAG0300_RS113710 or WP_000690163.1.
- ADP + Dimethylallyl diphosphate + proton <-> Isopnetenyladenosine-5-diphosphate + Diphosphate in the cytosol. 2-Isopentenyl-diphosphate:ADP delta2-isopentenyltransferase, encoded by SAG0300_RS113710 or WP_000690163.1.
Subsystem: Zeatin biosynthesis

- (Hydroxymethylphenyl)succinyl-CoA + Nicotinamide adenine dinucleotide <-> Benzoylsuccinyl-CoA + proton + Nicotinamide adenine dinucleotide - reduced in the cytosol. (3S)-3-Hydroxyacyl-CoA:NAD+ oxidoreductase, encoded by SAG0300_RS111265.
- 4-Methylmuconolactone <-> 3-Methylmuconolactone in the cytosol. 4-Carboxymethyl-4-methylbut-2-en-1,4-olide methylmutase, encoded by WP_001875905.1.
Subsystem: Toluene degradation

- 3-hydroxypropanoyl-CoA(4-) <-> Water + acryloyl-CoA(4-) in the cytosol. 3-Hydroxypropionyl-CoA hydro-lyase, encoded by WP_000667365.1.
Subsystem: Carbon fixation pathways in prokaryotes

- 4-nitrophenyl phosphate(2-) + Water -> proton + hydrogenphosphate + 4-Hydroxynitrobenzene, p-Nitrophenol in the cytosol. 4-Nitrophenyl phosphate phosphohydrolase (EC 3.1.3.1, 3.1.3.2, 3.1.3.41), encoded by QOR44_RS06790 [WP_000721261.1].
- Benzaldehyde cyanohydrin <-> Benzaldehyde + hydrogen cyanide in the cytosol. Mandelonitrile benzaldehyde-lyase, encoded by WP_000934330.1.
Subsystem: Aminobenzoate degradation

- Apigenin 7-O-beta-D-glucoside + UDP-apiose <-> Apigenin 7-O-[beta-D-apiosyl-(1->2)-beta-D-glucoside] + proton + UDP in the cytosol. UDP-apiose:apigenin 7-O-beta-D-glucoside 2-O-beta-D-apiofuranosyltransferase, encoded by SAG0300_RS116815.
- Digalacturonate + Water <-> 2 D-Galacturonate in the cytosol. Digalacturonate hydrolase, encoded by SAG0300_RS112290.
Subsystem: Plant polysaccharide degradation

- CMP-N-acetyl-beta-neuraminate(2-) + alpha-N-acetylneuraminosyl-(2->3)-beta-D-galactosyl-(1->4)-beta-D-glucosylceramide(1-) <-> CMP + GD3 + proton in the cytosol. CMP-N-acetylneuraminate:alpha-N-acetylneuraminyl-2,3-beta-D-galactoside alpha-2,8-N-acetylneuraminyltransferase, encoded by SAG0300_RS118360.
- alpha-N-Acetylneuraminyl-2,3-beta-D-galactosyl-R + CMP-N-acetyl-beta-neuraminate(2-) <-> alpha-N-Acetylneuraminyl-2,8-alpha-N-acetylneuraminyl-2,3-beta-D- galactosyl-R + CMP + proton in the cytosol. CMP-N-acetylneuraminate:alpha-N-acetylneuraminyl-2,3-beta-D-galactoside alpha-2,8-N-acetylneuraminyltransferase, encoded by SAG0300_RS118360.
Subsystem: N-glycan degradation

- L-ascorbate-6-phosphate + Water -> 3-keto-L-gulonate-6-phosphate + proton in the cytosol. L-ascorbate 6-phosphate lactonase (EC 3.1.1.-), encoded by SAG0300_RS116600.
- D-Galactarate -> 5-Dehydro-4-deoxy-D-glucarate + Water in the cytosol. galactarate dehydratase (EC 4.2.1.42), encoded by SAG0300_RS119150 or SAG0300_RS115970 or WP_000277598.1.
Subsystem: Ascorbate and aldarate metabolism

- Holocarboxylase (biotin covalent bound to Lys residue of apoC) + ATP + Bicarbonate -> ADP + Carboxybiotin-carboxyl-carrier protein + proton + hydrogenphosphate in the cytosol. biotin-carboxyl-carrier-protein:carbon-dioxide ligase (ADP-forming), encoded by (SAG0300_RS115020 and SAG0300_RS117035 and SAG0300_RS117045 and unknown gene) or WP_001048172.1.
- S-Adenosyl-L-methionine + Dethiobiotin + Sulfur -> Biotin + 5-Deoxyadenosine + proton + L-methionine in the cytosol. Biotin synthase (EC 2.8.1.6), encoded by 1154891.3.229.peg.
Subsystem: Biotin metabolism

- Biuret + Water <-> Allophanate + Ammonium in the cytosol. biuret amidohydrolase, encoded by WP_000594935.1 or SAG0300_RS119530 or SAG0300_RS112430 or def [WP_001272875.1].
- Biuret + Water + proton <-> Carbon dioxide + Ammonium + Urea in the cytosol. Biuret amidohydrolase, encoded by SAG0300_RS112430 or def [WP_001272875.1] or SAG0300_RS119530 or WP_000594935.1.
Subsystem: Atrazine degradation

- (3S)-Citryl-CoA <-> Acetyl-CoA + proton + Oxaloacetate in the cytosol. (3S)-citryl-CoA oxaloacetate-lyase (acetyl-CoA-forming), encoded by SAG0300_RS110610 or WP_000134314.1.
- 2-Oxobutanoate + Carbon dioxide <-> proton + Methyloxaloacetate in the cytosol. methyloxaloacetate carboxy-lyase (2-oxobutanoate-forming), encoded by SAG0300_RS119485 or WP_000348826.1.
Subsystem: C5-branched dibasic acid metabolism

- 25(S)-trihydroxycoprostanoyl-CoA + Nicotinamide adenine dinucleotide <-> 3a,7a-Dihydroxy-5b-24-oxocholestanoyl-CoA + proton + Nicotinamide adenine dinucleotide - reduced in the cytosol. 3alpha,7alpha,24-trihydroxy-5beta-cholestanoyl-CoA oxidoreductase (NAD), encoded by SAG0300_RS111265.
Subsystem: Steroid metabolism

- L-Glutamyl-tRNA(Glu) + proton + Nicotinamide adenine dinucleotide phosphate - reduced -> L-Glutamate 1-semialdehyde + Nicotinamide adenine dinucleotide phosphate + tRNA (Glu) in the cytosol. glutamyl-tRNA reductase (EC 1.2.1.70), no gene assigned.
- ATP + L-glutamate + tRNA (Glu) -> AMP + L-Glutamyl-tRNA(Glu) + Diphosphate in the cytosol. Glutamyl-tRNA synthetase (EC 6.1.1.17), encoded by SAG0300_RS117925.
Subsystem: tRNA Charging

- Water + sphingomyelin betaine -> choline phosphate(1-) + N-acylsphingosine + proton in the cytosol. Sphingomyelin Phosphodiesterase (EC 3.1.4.12), encoded by SAG0300_RS112210 or WP_000033934.1.
Subsystem: Sphingolipid metabolism

- Water + Isochorismate -> 2,3-Dihydro-2,3-dihydroxybenzoate + Pyruvate in the cytosol. isochorismatase (EC 3.3.2.1), encoded by WP_000158745.1 or WP_000128167.1 or SAG0300_RS111200.
Subsystem: Biosynthesis of siderophore group nonribosomal peptides

- CTP + 3-Deoxy-D-manno-2-octulosonate -> CMP-3-deoxy-D-manno-octulosonate + Diphosphate in the cytosol. 3-deoxy-manno-octulosonate cytidylyltransferase (EC 2.7.7.38), encoded by QOR44_RS09075 [WP_000664686.1] or SAG0300_RS112335.
- dTDP-4-dehydro-6-deoxy-L-mannose(2-) + proton + Nicotinamide adenine dinucleotide phosphate - reduced <-> dTDP-L-rhamnose + Nicotinamide adenine dinucleotide phosphate in the cytosol. dTDP-4-dehydrorhamnose reductase, reversible (EC 1.1.1.133), encoded by SAG0300_RS115930 or SAG0300_RS115930.
Subsystem: Lipopolysaccharide biosynthesis

- Protein serine <-> [Protein]-D-serine in the cytosol. [Protein]-L-serine epimerase, encoded by SAG0300_RS110925 or racE [WP_000378351.1].
- ATP + Protein histidine -> ADP + proton + Protein N-pros-phosphohistidine in the cytosol. ATP:protein-L-histidine N(pi)-phosphotransferase, encoded by WP_000047535.1 or SAG0300_RS112805.
Subsystem: Histone phosphorylation

- cis-2-Methyl-5-isopropylhexa-2,5-dienal + Water + Nicotinamide adenine dinucleotide <-> cis-2-Methyl-5-isopropylhexa-2,5-dienoic acid + 2 proton + Nicotinamide adenine dinucleotide - reduced in the cytosol. cis-2-Methyl-5-isopropylhexa-2,5-dienal dehydrogenase, encoded by WP_000542452.1 or SAG0300_RS114010.
- Water + Nicotinamide adenine dinucleotide + trans-2-Methyl-5-isopropylhexa-2,5-dienal <-> 2 proton + Nicotinamide adenine dinucleotide - reduced + trans-2-Methyl-5-isopropylhexa-2,5-dienoic acid in the cytosol. trans-2-Methyl-5-isopropylhexa-2,5-dienal dehydrogenase, encoded by WP_000542452.1 or SAG0300_RS114010.
Subsystem: Limonene and pinene degradation

- Water + N-Methyl-2-oxoglutaramate <-> 2-Oxoglutarate + methylammonium in the cytosol. N-Methyl-2-oxoglutaramate methylamidohydrolase, encoded by WP_000824611.1 or WP_000392204.1 or WP_000231320.1 or WP_000511832.1.
Subsystem: Primary amine metabolism

- ITP(3-) + Oxaloacetate -> Carbon dioxide + IDP(3-) + Phosphoenolpyruvate in the cytosol. ITP oxaloacetate carboxy lyase adding ITP phosphoenolpyruvate forming, irreversible, encoded by SAG0300_RS113950 or WP_000595815.1.
Subsystem: Citric acid cycle

- proton + Oxaloacetate -> Carbon dioxide + Pyruvate in the cytosol. Oxaloacetate Decarboxylase (EC 1.1.1.38, 1.1.1.40, 4.1.1.-, 4.1.1.3), encoded by SAG0300_RS119485 or WP_000348826.1.
- ATP + D-glycerate -> 3-Phospho-D-glycerate + ADP + proton in the cytosol. ATP:(R)-Glycerate 3-Phosphotransferase Ec:2.7.1.31, encoded by SAG0300_RS115190 or SAG0300_RS0110020 or WP_000869898.1 or SAG0300_RS114100 or SAG0300_RS111990.
Subsystem: Unassigned

- (Z)-Phenylacetaldehyde oxime <-> Benzyl cyanide + Water in the cytosol. (Z)-phenylacetaldehyde-oxime hydro-lyase, encoded by SAG0300_RS111320 or WP_000369172.1 or WP_000625941.1.
Subsystem: Cyanoamino acid metabolism

- Water + Diphosphate -> proton + 2 hydrogenphosphate in the cytosol. Inorganic Diphosphatase (EC 3.6.1.1), encoded by SAG0300_RS116060 or WP_000036015.1.
Subsystem: Oxidative phosphorylation

- ATP + Lipoate <-> lipoyl-AMP(1-) + Diphosphate in the cytosol. RE1944 (EC 2.3.1.65), encoded by SAG0300_RS113990 or SAG0300_RS114775.
Subsystem: Lipoate metabolism

- Water + Se-Adenosylselenohomocysteine -> Adenosine + Selenohomocysteine in the cytosol. Se-Adenosylselenohomocysteine Hydrolase (EC 3.3.1.1), encoded by WP_000158745.1 or WP_000128167.1 or SAG0300_RS111200.
- ATP + proton + selenate -> Adenylylselenate + Diphosphate in the cytosol. Selenate Adenylyltransferase (EC 2.7.7.4), encoded by WP_000802346.1.
Subsystem: Selenoamino acid metabolism

- 2 proton + 2 superoxide -> Hydrogen peroxide + O2 in the cytosol. Superoxide Dismutase (EC 1.15.1.1), encoded by SAG0300_RS115215.
- Hydrogen peroxide + Reduced thioredoxin -> 2 Water + Oxidized thioredoxin in the cytosol. hydrogen peroxide reductase (thioredoxin) (EC 1.11.1.7), encoded by SAG0300_RS111475.
Subsystem: ROS detoxification

- Water + Hypotaurine + Nicotinamide adenine dinucleotide <-> proton + Nicotinamide adenine dinucleotide - reduced + Taurine in the cytosol. Hypotaurine:NAD+ Oxidoreductase, encoded by WP_000043888.1.
- L-arginine + Taurine <-> Ornithine + Taurocyamine in the cytosol. L-arginine:taurine amidinotransferase, encoded by fsa [WP_000873297.1] or SAG0300_RS116640 or SAG0300_RS112930.
Subsystem: Taurine and hypotaurine metabolism

- ATP + Dephospho-CoA + proton <-> Adenine + 2-(5-triphosphoribosyl)-3-dephospho-CoA in the cytosol. triphosphoribosyl-dephospho-CoA synthase, encoded by upp [WP_000514490.1] or SAG0300_RS116225 or WP_000155910.1 or SAG0300_RS110855.
- Water + Peptide-L-methionine + Oxidized thioredoxin <-> Peptide-L-methionine (R)-S-oxide + Reduced thioredoxin in the cytosol. Peptide-methionine thioredoxin-disulfide S-oxidoreductase, encoded by SAG0300_RS114670.
Subsystem: Others

- N-[(R)-pantothenoyl]-L-cysteinate + ATP <-> N-((R)-4-Phosphopantothenoyl)-L-cysteine + ADP + proton in the cytosol. ATP:Pantothenate 4-Phosphotransferase (EC 2.7.1.33), encoded by SAG0300_RS114580.
Subsystem: CoA catabolism

- Nicotinamide adenine dinucleotide + 5beta-cholestane-3alpha,7alpha,26-triol <-> proton + Nicotinamide adenine dinucleotide - reduced + 3alpha,7alpha-dihydroxy-5beta-cholestan-26-al in the cytosol. Alcohol Dehydrogenase Bile Acid Biosynthesis, encoded by SAG0300_RS113505 or SAG0300_RS113500 or QOR44_RS07990 [WP_001200719.1].
Subsystem: Bile acid synthesis